A KEGG organism pathway
Organism: Tsukamurella tyrosinosolvens (Prokaryotes > Bacteria > Actinomycetota > Tsukamurella)
The steps and any description are KEGG's general ones. This genome's genes are matched to them by orthology.

## Reaction sequence 1 (genes listed for only part of it)
Step 1: trans-Cinnamate => cis-3-(3-Carboxyethenyl)-3,5-cyclohexadiene-1,2-diol. trans-Cinnamate + Oxygen + NADH + H+ <=> cis-3-(3-Carboxyethenyl)-3,5-cyclohexadiene-1,2-diol + NAD+ (R06783, EC 1.14.12.19). Catalysed by 3-phenylpropionate/trans-cinnamate dioxygenase ferredoxin reductase component: ASU32_06215, ASU32_15340.
Step 2: cis-3-(3-Carboxyethenyl)-3,5-cyclohexadiene-1,2-diol => trans-2,3-Dihydroxycinnamate. Reaction R06785. No gene is listed for this step.
Step 3: From the substrate of step 1: trans-Cinnamate => trans-3-Hydroxycinnamate. Reaction R06781. No gene is listed for this step.
Step 4: trans-3-Hydroxycinnamate => trans-2,3-Dihydroxycinnamate. trans-3-Hydroxycinnamate + Oxygen + NADH + H+ <=> trans-2,3-Dihydroxycinnamate + H2O + NAD+ (R06787, EC 1.14.13.127). Catalysed by 3-(3-hydroxy-phenyl)propionate hydroxylase: ASU32_13600.
Step 5: trans-2,3-Dihydroxycinnamate => 2-Hydroxy-6-ketononatrienedioate. Reaction R06788. No gene is listed for this step.
Step 6: 2-Hydroxy-6-ketononatrienedioate => 2-Hydroxy-2,4-pentadienoate. Reaction R06789. No gene is listed for this step.
Step 7: 2-Hydroxy-2,4-pentadienoate => 4-Hydroxy-2-oxopentanoate. 2-Hydroxy-2,4-pentadienoate + H2O <=> 4-Hydroxy-2-oxopentanoate (R02601, EC 4.2.1.80). Catalysed by 2-keto-4-pentenoate hydratase: ASU32_13605, ASU32_21605.
Step 8: 4-Hydroxy-2-oxopentanoate => Acetaldehyde. Acetaldehyde + Pyruvate <=> 4-Hydroxy-2-oxopentanoate (R00750, EC 4.1.3.39). Catalysed by 4-hydroxy 2-oxovalerate aldolase: ASU32_21615.
Step 9: Acetaldehyde => Acetyl-CoA. Acetaldehyde + CoA + NAD+ <=> Acetyl-CoA + NADH + H+ (R00228, EC 1.2.1.10). Catalysed by acetaldehyde dehydrogenase: ASU32_21620.

## Reaction sequence 2 (genes listed for only part of it)
Step 1: Benzoate => (1R,6S)-1,6-Dihydroxycyclohexa-2,4-diene-1-carboxylate. Benzoate + NADH + H+ + Oxygen <=> (1R,6S)-1,6-Dihydroxycyclohexa-2,4-diene-1-carboxylate + NAD+ (R05621, EC 1.14.12.10). Catalysed by benzoate/toluate 1,2-dioxygenase subunit alpha: ASU32_06540; benzoate/toluate 1,2-dioxygenase subunit beta: ASU32_06545; benzoate/toluate 1,2-dioxygenase reductase component: ASU32_06550.
Step 2: (1R,6S)-1,6-Dihydroxycyclohexa-2,4-diene-1-carboxylate => Catechol. Reaction R00813. No gene is listed for this step.
Step 3: New starting compound: Toluate => cis-1,2-Dihydroxy-4-methylcyclohexa-3,5-diene-1-carboxylate. Toluate + Oxygen + NADH + H+ <=> cis-1,2-Dihydroxy-4-methylcyclohexa-3,5-diene-1-carboxylate + NAD+ (R05290, EC 1.14.12.-). Catalysed by benzoate/toluate 1,2-dioxygenase subunit alpha: ASU32_06540; benzoate/toluate 1,2-dioxygenase subunit beta: ASU32_06545; benzoate/toluate 1,2-dioxygenase reductase component: ASU32_06550.
Step 4: cis-1,2-Dihydroxy-4-methylcyclohexa-3,5-diene-1-carboxylate => 4-Methylcatechol. Reaction R05292. No gene is listed for this step.
Step 5: New starting compound: o-Toluate => 1,2-Dihydroxy-6-methylcyclohexa-3,5-dienecarboxylate. o-Toluate + Oxygen + NADH + H+ <=> 1,2-Dihydroxy-6-methylcyclohexa-3,5-dienecarboxylate + NAD+ (R05428, EC 1.14.12.-). Catalysed by benzoate/toluate 1,2-dioxygenase subunit alpha: ASU32_06540; benzoate/toluate 1,2-dioxygenase subunit beta: ASU32_06545; benzoate/toluate 1,2-dioxygenase reductase component: ASU32_06550.
Step 6: 1,2-Dihydroxy-6-methylcyclohexa-3,5-dienecarboxylate => 2,3-Dihydroxytoluene. Reaction R05314. No gene is listed for this step.
Step 7: New starting compound: m-Methylbenzoate => 1,6-Dihydroxy-5-methylcyclohexa-2,4-dienecarboxylate. m-Methylbenzoate + NADH + Oxygen + H+ <=> 1,6-Dihydroxy-5-methylcyclohexa-2,4-dienecarboxylate + NAD+ (R05665, EC 1.14.12.-). Catalysed by benzoate/toluate 1,2-dioxygenase subunit alpha: ASU32_06540; benzoate/toluate 1,2-dioxygenase subunit beta: ASU32_06545; benzoate/toluate 1,2-dioxygenase reductase component: ASU32_06550.
Step 8: 1,6-Dihydroxy-5-methylcyclohexa-2,4-dienecarboxylate => 2,3-Dihydroxytoluene. Reaction R05309. No gene is listed for this step.

## Reaction sequence 3 (genes listed for only part of it)
Step 1: Catechol => cis,cis-Muconate. Catechol + Oxygen <=> cis,cis-Muconate (R00817, EC 1.13.11.1). Catalysed by catechol 1,2-dioxygenase: ASU32_06525.
Step 2: cis,cis-Muconate => (S)-5-Oxo-2,5-dihydrofuran-2-acetate. Reaction R06989. No gene is listed for this step.
Step 3: (S)-5-Oxo-2,5-dihydrofuran-2-acetate <=> 2-Oxo-2,3-dihydrofuran-5-acetate (R06990, EC 5.3.3.4). Catalysed by muconolactone D-isomerase: ASU32_06520.
Step 4: 2-Oxo-2,3-dihydrofuran-5-acetate => 3-Oxoadipate. 2-Oxo-2,3-dihydrofuran-5-acetate + H2O <=> 3-Oxoadipate (R02991, EC 3.1.1.24). Catalysed by 3-oxoadipate enol-lactonase: ASU32_01730.

## Further reactions
- 4-Methylbenzyl alcohol => p-Tolualdehyde. 4-Methylbenzyl alcohol + NAD+ <=> p-Tolualdehyde + NADH + H+ (R05282, EC 1.1.1.90). Catalysed by aryl-alcohol dehydrogenase: ASU32_12925.
- 2-Methylbenzyl alcohol => 2-Methylbenzaldehyde. 2-Methylbenzyl alcohol + NAD+ <=> 2-Methylbenzaldehyde + NADH + H+ (R05348, EC 1.1.1.90). Catalysed by aryl-alcohol dehydrogenase: ASU32_12925.
- 3-Methylbenzyl alcohol => 3-Methylbenzaldehyde. 3-Methylbenzyl alcohol + NAD+ <=> 3-Methylbenzaldehyde + NADH + H+ (R05347, EC 1.1.1.90). Catalysed by aryl-alcohol dehydrogenase: ASU32_12925.
- Benzyl alcohol => Benzaldehyde. Benzyl alcohol + NAD+ <=> Benzaldehyde + NADH + H+ (R01763, EC 1.1.1.90). Catalysed by aryl-alcohol dehydrogenase: ASU32_12925.
- 4-Methylcatechol => 3-Methyl-cis,cis-hexadienedioate. 4-Methylcatechol + Oxygen <=> 3-Methyl-cis,cis-hexadienedioate (R05299, EC 1.13.11.1). Catalysed by catechol 1,2-dioxygenase: ASU32_06525.
- Toluate => cis-1,2-Dihydroxy-4-methylcyclohexa-3,5-diene-1-carboxylate. Toluate + Oxygen + NADPH + H+ <=> cis-1,2-Dihydroxy-4-methylcyclohexa-3,5-diene-1-carboxylate + NADP+ (R05291, EC 1.14.12.-). Catalysed by benzoate/toluate 1,2-dioxygenase subunit alpha: ASU32_06540; benzoate/toluate 1,2-dioxygenase subunit beta: ASU32_06545; benzoate/toluate 1,2-dioxygenase reductase component: ASU32_06550.
- 2-Carboxy-2,5-dihydro-5-oxofuran-2-acetate => 2-Oxo-2,3-dihydrofuran-5-acetate. 2-Carboxy-2,5-dihydro-5-oxofuran-2-acetate <=> 2-Oxo-2,3-dihydrofuran-5-acetate + CO2 (R03470, EC 4.1.1.44). Catalysed by 4-carboxymuconolactone decarboxylase: ASU32_22925.
- Benzoate => (1R,6S)-1,6-Dihydroxycyclohexa-2,4-diene-1-carboxylate. Benzoate + NADPH + H+ + Oxygen <=> (1R,6S)-1,6-Dihydroxycyclohexa-2,4-diene-1-carboxylate + NADP+ (R05622, EC 1.14.12.10). Catalysed by benzoate/toluate 1,2-dioxygenase subunit alpha: ASU32_06540; benzoate/toluate 1,2-dioxygenase subunit beta: ASU32_06545; benzoate/toluate 1,2-dioxygenase reductase component: ASU32_06550.
- 4-Hydroxyphenylacetate => 3,4-Dihydroxyphenylacetate. 4-Hydroxyphenylacetate + Oxygen + NADH + H+ <=> 3,4-Dihydroxyphenylacetate + NAD+ + H2O (R02698, EC 1.14.14.9). Catalysed by 4-hydroxyphenylacetate 3-monooxygenase: ASU32_23285.
- 3,4-Dihydroxy-9,10-secoandrosta-1,3,5(10)-triene-9,17-dione => 3-Hydroxy-5,9,17-trioxo-4,5:9,10-disecoandrosta-1(10),2-dien-4-oate. 3,4-Dihydroxy-9,10-secoandrosta-1,3,5(10)-triene-9,17-dione + Oxygen <=> 3-Hydroxy-5,9,17-trioxo-4,5:9,10-disecoandrosta-1(10),2-dien-4-oate (R04597, EC 1.13.11.25). Catalysed by 3,4-dihydroxy-9,10-secoandrosta-1,3,5(10)-triene-9,17-dione 4,5-dioxygenase: ASU32_21895.
- 3-Hydroxy-5,9,17-trioxo-4,5:9,10-disecoandrosta-1(10),2-dien-4-oate => 3-[(3aS,4S,7aS)-7a-Methyl-1,5-dioxo-octahydro-1H-inden-4-yl]propanoate. 3-Hydroxy-5,9,17-trioxo-4,5:9,10-disecoandrosta-1(10),2-dien-4-oate + H2O <=> 3-[(3aS,4S,7aS)-7a-Methyl-1,5-dioxo-octahydro-1H-inden-4-yl]propanoate + (2Z,4Z)-2-Hydroxyhexa-2,4-dienoate (R09883, EC 3.7.1.17). Catalysed by 4,5:9,10-diseco-3-hydroxy-5,9,17-trioxoandrosta-1(10),2-diene-4-oate hydrolase: ASU32_13590, ASU32_21900.
- 3-(3-Hydroxyphenyl)propanoic acid => 3-(2,3-Dihydroxyphenyl)propanoate. 3-(3-Hydroxyphenyl)propanoic acid + Oxygen + NADH + H+ <=> 3-(2,3-Dihydroxyphenyl)propanoate + H2O + NAD+ (R06786, EC 1.14.13.127). Catalysed by 3-(3-hydroxy-phenyl)propionate hydroxylase: ASU32_13600.
- Phenylpropanoate => cis-3-(Carboxy-ethyl)-3,5-cyclo-hexadiene-1,2-diol. Phenylpropanoate + Oxygen + NADH + H+ <=> cis-3-(Carboxy-ethyl)-3,5-cyclo-hexadiene-1,2-diol + NAD+ (R06782, EC 1.14.12.19). Catalysed by 3-phenylpropionate/trans-cinnamate dioxygenase ferredoxin reductase component: ASU32_06215, ASU32_15340.
- 1-Hydroxymethylnaphthalene => 1-Naphthaldehyde. 1-Hydroxymethylnaphthalene + NAD+ <=> 1-Naphthaldehyde + NADH + H+ (R06917, EC 1.1.1.1). Catalysed by S-(hydroxymethyl)glutathione dehydrogenase / alcohol dehydrogenase: ASU32_16265; alcohol dehydrogenase, propanol-preferring: ASU32_18975.
- (2-Naphthyl)methanol => 2-Naphthaldehyde. (2-Naphthyl)methanol + NAD+ <=> 2-Naphthaldehyde + NADH + H+ (R06927, EC 1.1.1.1). Catalysed by S-(hydroxymethyl)glutathione dehydrogenase / alcohol dehydrogenase: ASU32_16265; alcohol dehydrogenase, propanol-preferring: ASU32_18975.
- 2-Fluorobenzoate => 6-Fluorocyclohexadiene-cis,cis-1,2-diol-1-carboxylate. 2-Fluorobenzoate + NADH + H+ + Oxygen <=> 6-Fluorocyclohexadiene-cis,cis-1,2-diol-1-carboxylate + NAD+ (R08101, EC 1.14.12.10). Catalysed by benzoate/toluate 1,2-dioxygenase subunit alpha: ASU32_06540; benzoate/toluate 1,2-dioxygenase subunit beta: ASU32_06545; benzoate/toluate 1,2-dioxygenase reductase component: ASU32_06550.
- 3-Fluorobenzoate => 5-Fluorocyclohexadiene-cis,cis-1,2-diol-1-carboxylate. 3-Fluorobenzoate + NADH + H+ + Oxygen <=> 5-Fluorocyclohexadiene-cis,cis-1,2-diol-1-carboxylate + NAD+ (R08109, EC 1.14.12.10). Catalysed by benzoate/toluate 1,2-dioxygenase subunit alpha: ASU32_06540; benzoate/toluate 1,2-dioxygenase subunit beta: ASU32_06545; benzoate/toluate 1,2-dioxygenase reductase component: ASU32_06550.
- 4-Fluorobenzoate => 4-Fluorocyclohexadiene-cis,cis-1,2-diol-1-carboxylate. 4-Fluorobenzoate + NADH + H+ + Oxygen <=> 4-Fluorocyclohexadiene-cis,cis-1,2-diol-1-carboxylate + NAD+ (R08110, EC 1.14.12.10). Catalysed by benzoate/toluate 1,2-dioxygenase subunit alpha: ASU32_06540; benzoate/toluate 1,2-dioxygenase subunit beta: ASU32_06545; benzoate/toluate 1,2-dioxygenase reductase component: ASU32_06550.

The pathway described above: Degradation of aromatic compounds - Tsukamurella tyrosinosolvens
KEGG pathway tsm01220
Class: Pathway map

Microorganisms are known to be capable of degrading diverse chemical substances including man-made chemicals in the environment that are mostly aromatic compounds. This diagram illustrates combination patterns of reaction modules for biodegradation of aromatic compounds, consisting of three main types of ring dihydroxylation modules, followed by meta- or ortho-cleavage modules, together with an optional preprocessing module for converting methyl group to carboxyl group on the aromatic ring.
